# Cardiolipin Biosynthesis CL(10:0/12:0/18:0/28:0) (PW003860)

Organism: Saccharomyces cerevisiae S288C
Source: YMDB

## Proteins
Probable 1-acyl-sn-glycerol-3-phosphate acyltransferase (SLC1, YDL052C, P33333); Glycerol-3-phosphate O-acyltransferase 1 (GPT1, YBL011W, P32784); Glycerol-3-phosphate O-acyltransferase 2 (GPT2, YKR067W, P36148); Lysophospholipid acyltransferase (ALE1, YOR175C, Q08548); CDP-diacylglycerol--glycerol-3-phosphate 3-phosphatidyltransferase (PGS1, YCL004W, P25578); Phosphatidate cytidylyltransferase (CDS1, YBR029C, P38221); Cardiolipin synthase (CRD1, YDL142C, Q07560); Lipase 5 (TGL5, YOR081C, Q12043); Lipase 4 (TGL4, YKR089C, P36165); Phosphatidylglycerophosphatase GEP4, mitochondrial (GEP4, YHR100C, P38812); Taz1p (N1NWI7); Cld1p (N1P9W4); Mitochondrial distribution and morphology protein 35 (MDM35, YKL053C-A, O60200); Mitochondrial distribution and morphology protein 10 (MDM10, YAL010C, P18409); Maintenance of mitochondrial morphology protein 1 (MMM1, YLL006W, P41800); Mitochondrial distribution and morphology protein 34 (MDM34, YGL219C, P53083); Phosphatidate cytidylyltransferase, mitochondrial (TAM41, YGR046W, P53230); Protein UPS1, mitochondrial (UPS1, YLR193C, Q05776); Lysophosphatidic acid:oleoyl-CoA acyltransferase 1 (LOA1, YPR139C, Q06508); Mitochondrial distribution and morphology protein 12 (MDM12, YOL009C, Q92328)

## Metabolites
Coenzyme A; Glycerol 3-phosphate; Pyrophosphate; LPA(16:0/0:0); Cytidine triphosphate; Palmityl-CoA; Dihydroxyacetone phosphate; Cytidine monophosphate; NADPH; NADP; hexadec-2-enoyl-CoA; palmitoyl-CoA; hydron; water; phosphate; PA(16:0/16:1(9Z)); CL(10:0/12:0/18:0/28:0); 1-MLCL(0:0/10:0/12:0/18:0); 2-MLCL(10:0/12:0/18:0/0:0); CDP-DG(10:0/12:0); CDP-DG(18:0/28:0); PA(10:0/12:0); PGP(16:0/16:0); PG(16:0/16:0); Glycerone phosphate

## Reactions of these enzymes among the pathway's metabolites
1. PA(10:0/12:0) + Hydrogen Ion + Cytidine triphosphate => Pyrophosphate + CDP-DG(10:0/12:0); enzyme: Phosphatidate cytidylyltransferase (CDS1), Phosphatidate cytidylyltransferase, mitochondrial (TAM41)
2. CDP-DG(10:0/12:0) + Glycerol 3-phosphate => PGP(16:0/16:0) + Hydrogen Ion + Cytidine monophosphate; enzyme: CDP-diacylglycerol--glycerol-3-phosphate 3-phosphatidyltransferase (PGS1)
3. PGP(16:0/16:0) + water => phosphate + PG(16:0/16:0); enzyme: Phosphatidylglycerophosphatase GEP4, mitochondrial (GEP4)
4. PG(16:0/16:0) + CDP-DG(18:0/28:0) => Cytidine monophosphate + Hydrogen Ion + CL(10:0/12:0/18:0/28:0); enzyme: Cardiolipin synthase (CRD1)
5. CL(10:0/12:0/18:0/28:0) => 1-MLCL(0:0/10:0/12:0/18:0); enzyme: Cld1p (N1P9W4)
6. 2-MLCL(10:0/12:0/18:0/0:0) => CL(10:0/12:0/18:0/28:0); enzyme: Taz1p (N1NWI7)